Pathway: Metabolic pathways - Chlamydia trachomatis D/UW-3/CX (part 1 of 3)
KEGG pathway ctr01100
Organism: Chlamydia trachomatis D/UW-3/CX (Prokaryotes > Bacteria > Chlamydiota > Chlamydia)
Genes are placed on KEGG's reference pathway by orthology. The organism may not use every step.
Class: Pathway map

Fatty acid biosynthesis, elongation (module M00083, complete in this genome)
1. Acetyl-[acyl-carrier protein] + Malonyl-[acyl-carrier protein] <=> Acetoacetyl-[acp]. Acetyl-[acyl-carrier protein] + Malonyl-[acyl-carrier protein] <=> Acetoacetyl-[acp] + CO2 + Acyl-carrier protein (R04355, EC 2.3.1.179). Catalysed by 3-oxoacyl-[acyl-carrier-protein] synthase II: fabF (CT770), fabF (CT_770).
2. Acetoacetyl-[acp] <=> (3R)-3-Hydroxybutanoyl-[acyl-carrier protein]. (3R)-3-Hydroxybutanoyl-[acyl-carrier protein] + NADP+ <=> Acetoacetyl-[acp] + NADPH + H+ (R04533, EC 1.1.1.100). Catalysed by 3-oxoacyl-[acyl-carrier protein] reductase: fabG (CT237), fabG (CT_237).
3. (3R)-3-Hydroxybutanoyl-[acyl-carrier protein] <=> But-2-enoyl-[acyl-carrier protein]. (3R)-3-Hydroxybutanoyl-[acyl-carrier protein] <=> But-2-enoyl-[acyl-carrier protein] + H2O (R04428, EC 4.2.1.59). Catalysed by 3-hydroxyacyl-[acyl-carrier-protein] dehydratase: fabZ (CT532), fabZ (CT_532).
4. But-2-enoyl-[acyl-carrier protein] <=> Butyryl-[acp]. Butyryl-[acp] + NAD+ <=> But-2-enoyl-[acyl-carrier protein] + NADH + H+ (R04429, EC 1.3.1.9). Catalysed by enoyl-[acyl-carrier protein] reductase I: fabI (CT104), fabI (CT_104). Alternatively: Butyryl-[acp] + NADP+ <=> But-2-enoyl-[acyl-carrier protein] + NADPH + H+ (R04430, EC 1.3.1.10). Catalysed by enoyl-[acyl-carrier protein] reductase I: fabI.
5. Butyryl-[acp] + Malonyl-[acyl-carrier protein] <=> 3-Oxohexanoyl-[acp]. Butyryl-[acp] + Malonyl-[acyl-carrier protein] <=> 3-Oxohexanoyl-[acp] + CO2 + Acyl-carrier protein (R04952, EC 2.3.1.179). Catalysed by 3-oxoacyl-[acyl-carrier-protein] synthase II: fabF.
6. 3-Oxohexanoyl-[acp] <=> (3R)-3-Hydroxyhexanoyl-[acyl-carrier protein]. (3R)-3-Hydroxyhexanoyl-[acyl-carrier protein] + NADP+ <=> 3-Oxohexanoyl-[acp] + NADPH + H+ (R04953, EC 1.1.1.100). Catalysed by 3-oxoacyl-[acyl-carrier protein] reductase: fabG.
7. (3R)-3-Hydroxyhexanoyl-[acyl-carrier protein] <=> trans-Hex-2-enoyl-[acp]. (3R)-3-Hydroxyhexanoyl-[acyl-carrier protein] <=> trans-Hex-2-enoyl-[acp] + H2O (R04954, EC 4.2.1.59). Catalysed by 3-hydroxyacyl-[acyl-carrier-protein] dehydratase: fabZ.
8. trans-Hex-2-enoyl-[acp] <=> Hexanoyl-[acp]. Hexanoyl-[acp] + NAD+ <=> trans-Hex-2-enoyl-[acp] + NADH + H+ (R04955, EC 1.3.1.9). Catalysed by enoyl-[acyl-carrier protein] reductase I: fabI. Alternatively: Hexanoyl-[acp] + NADP+ <=> trans-Hex-2-enoyl-[acp] + NADPH + H+ (R04956, EC 1.3.1.10). Catalysed by enoyl-[acyl-carrier protein] reductase I: fabI.
9. Hexanoyl-[acp] + Malonyl-[acyl-carrier protein] <=> 3-Oxooctanoyl-[acp]. Hexanoyl-[acp] + Malonyl-[acyl-carrier protein] <=> 3-Oxooctanoyl-[acp] + CO2 + Acyl-carrier protein (R04957, EC 2.3.1.179). Catalysed by 3-oxoacyl-[acyl-carrier-protein] synthase II: fabF.
10. 3-Oxooctanoyl-[acp] <=> (3R)-3-Hydroxyoctanoyl-[acyl-carrier protein]. (3R)-3-Hydroxyoctanoyl-[acyl-carrier protein] + NADP+ <=> 3-Oxooctanoyl-[acp] + NADPH + H+ (R04536, EC 1.1.1.100). Catalysed by 3-oxoacyl-[acyl-carrier protein] reductase: fabG.
11. (3R)-3-Hydroxyoctanoyl-[acyl-carrier protein] <=> trans-Oct-2-enoyl-[acp]. (3R)-3-Hydroxyoctanoyl-[acyl-carrier protein] <=> trans-Oct-2-enoyl-[acp] + H2O (R04537, EC 4.2.1.59). Catalysed by 3-hydroxyacyl-[acyl-carrier-protein] dehydratase: fabZ.
12. trans-Oct-2-enoyl-[acp] <=> Octanoyl-[acp]. Octanoyl-[acp] + NAD+ <=> trans-Oct-2-enoyl-[acp] + NADH + H+ (R04958, EC 1.3.1.9). Catalysed by enoyl-[acyl-carrier protein] reductase I: fabI. Alternatively: Octanoyl-[acp] + NADP+ <=> trans-Oct-2-enoyl-[acp] + NADPH + H+ (R04959, EC 1.3.1.10). Catalysed by enoyl-[acyl-carrier protein] reductase I: fabI.
13. Octanoyl-[acp] + Malonyl-[acyl-carrier protein] <=> 3-Oxodecanoyl-[acp]. Octanoyl-[acp] + Malonyl-[acyl-carrier protein] <=> 3-Oxodecanoyl-[acp] + CO2 + Acyl-carrier protein (R04960, EC 2.3.1.179). Catalysed by 3-oxoacyl-[acyl-carrier-protein] synthase II: fabF.
14. 3-Oxodecanoyl-[acp] <=> (3R)-3-Hydroxydecanoyl-[acyl-carrier protein]. (3R)-3-Hydroxydecanoyl-[acyl-carrier protein] + NADP+ <=> 3-Oxodecanoyl-[acp] + NADPH (R04534, EC 1.1.1.100). Catalysed by 3-oxoacyl-[acyl-carrier protein] reductase: fabG.
15. (3R)-3-Hydroxydecanoyl-[acyl-carrier protein] <=> trans-Dec-2-enoyl-[acp]. (3R)-3-Hydroxydecanoyl-[acyl-carrier protein] <=> trans-Dec-2-enoyl-[acp] + H2O (R04535, EC 4.2.1.59). Catalysed by 3-hydroxyacyl-[acyl-carrier-protein] dehydratase: fabZ.
16. trans-Dec-2-enoyl-[acp] <=> Decanoyl-[acp]. Decanoyl-[acp] + NAD+ <=> trans-Dec-2-enoyl-[acp] + NADH + H+ (R04961, EC 1.3.1.9). Catalysed by enoyl-[acyl-carrier protein] reductase I: fabI. Alternatively: Decanoyl-[acp] + NADP+ <=> trans-Dec-2-enoyl-[acp] + NADPH + H+ (R04962, EC 1.3.1.10). Catalysed by enoyl-[acyl-carrier protein] reductase I: fabI.
17. Decanoyl-[acp] + Malonyl-[acyl-carrier protein] <=> 3-Oxododecanoyl-[acp]. Decanoyl-[acp] + Malonyl-[acyl-carrier protein] <=> 3-Oxododecanoyl-[acp] + CO2 + Acyl-carrier protein (R04963, EC 2.3.1.179). Catalysed by 3-oxoacyl-[acyl-carrier-protein] synthase II: fabF.
18. 3-Oxododecanoyl-[acp] <=> (3R)-3-Hydroxydodecanoyl-[acyl-carrier protein]. (3R)-3-Hydroxydodecanoyl-[acyl-carrier protein] + NADP+ <=> 3-Oxododecanoyl-[acp] + NADPH + H+ (R04964, EC 1.1.1.100). Catalysed by 3-oxoacyl-[acyl-carrier protein] reductase: fabG.
19. (3R)-3-Hydroxydodecanoyl-[acyl-carrier protein] <=> trans-Dodec-2-enoyl-[acp]. (3R)-3-Hydroxydodecanoyl-[acyl-carrier protein] <=> trans-Dodec-2-enoyl-[acp] + H2O (R04965, EC 4.2.1.59). Catalysed by 3-hydroxyacyl-[acyl-carrier-protein] dehydratase: fabZ.
20. trans-Dodec-2-enoyl-[acp] <=> Dodecanoyl-[acyl-carrier protein]. Dodecanoyl-[acyl-carrier protein] + NAD+ <=> trans-Dodec-2-enoyl-[acp] + NADH + H+ (R04724, EC 1.3.1.9). Catalysed by enoyl-[acyl-carrier protein] reductase I: fabI. Alternatively: Dodecanoyl-[acyl-carrier protein] + NADP+ <=> trans-Dodec-2-enoyl-[acp] + NADPH + H+ (R04725, EC 1.3.1.10). Catalysed by enoyl-[acyl-carrier protein] reductase I: fabI.
21. Dodecanoyl-[acyl-carrier protein] + Malonyl-[acyl-carrier protein] <=> 3-Oxotetradecanoyl-[acp]. Dodecanoyl-[acyl-carrier protein] + Malonyl-[acyl-carrier protein] <=> 3-Oxotetradecanoyl-[acp] + CO2 + Acyl-carrier protein (R04726, EC 2.3.1.179). Catalysed by 3-oxoacyl-[acyl-carrier-protein] synthase II: fabF.
22. 3-Oxotetradecanoyl-[acp] <=> (3R)-3-Hydroxytetradecanoyl-[acyl-carrier protein]. (3R)-3-Hydroxytetradecanoyl-[acyl-carrier protein] + NADP+ <=> 3-Oxotetradecanoyl-[acp] + NADPH + H+ (R04566, EC 1.1.1.100). Catalysed by 3-oxoacyl-[acyl-carrier protein] reductase: fabG.
23. (3R)-3-Hydroxytetradecanoyl-[acyl-carrier protein] <=> trans-Tetradec-2-enoyl-[acp]. (3R)-3-Hydroxytetradecanoyl-[acyl-carrier protein] <=> trans-Tetradec-2-enoyl-[acp] + H2O (R04568, EC 4.2.1.59). Catalysed by 3-hydroxyacyl-[acyl-carrier-protein] dehydratase: fabZ.
24. trans-Tetradec-2-enoyl-[acp] <=> Tetradecanoyl-[acp]. Tetradecanoyl-[acp] + NAD+ <=> trans-Tetradec-2-enoyl-[acp] + NADH + H+ (R04966, EC 1.3.1.9). Catalysed by enoyl-[acyl-carrier protein] reductase I: fabI. Alternatively: Tetradecanoyl-[acp] + NADP+ <=> trans-Tetradec-2-enoyl-[acp] + NADPH + H+ (R04967, EC 1.3.1.10). Catalysed by enoyl-[acyl-carrier protein] reductase I: fabI.
25. Tetradecanoyl-[acp] + Malonyl-[acyl-carrier protein] <=> 3-Oxohexadecanoyl-[acp]. Tetradecanoyl-[acp] + Malonyl-[acyl-carrier protein] <=> 3-Oxohexadecanoyl-[acp] + CO2 + Acyl-carrier protein (R04968, EC 2.3.1.179). Catalysed by 3-oxoacyl-[acyl-carrier-protein] synthase II: fabF.
26. 3-Oxohexadecanoyl-[acp] <=> (3R)-3-Hydroxypalmitoyl-[acyl-carrier protein]. (3R)-3-Hydroxypalmitoyl-[acyl-carrier protein] + NADP+ <=> 3-Oxohexadecanoyl-[acp] + NADPH + H+ (R04543, EC 1.1.1.100). Catalysed by 3-oxoacyl-[acyl-carrier protein] reductase: fabG.
27. (3R)-3-Hydroxypalmitoyl-[acyl-carrier protein] <=> trans-Hexadec-2-enoyl-[acp]. (3R)-3-Hydroxypalmitoyl-[acyl-carrier protein] <=> trans-Hexadec-2-enoyl-[acp] + H2O (R04544, EC 4.2.1.59). Catalysed by 3-hydroxyacyl-[acyl-carrier-protein] dehydratase: fabZ.
28. trans-Hexadec-2-enoyl-[acp] <=> Hexadecanoyl-[acp]. Hexadecanoyl-[acp] + NAD+ <=> trans-Hexadec-2-enoyl-[acp] + NADH + H+ (R04969, EC 1.3.1.9). Catalysed by enoyl-[acyl-carrier protein] reductase I: fabI. Alternatively: Hexadecanoyl-[acp] + NADP+ <=> trans-Hexadec-2-enoyl-[acp] + NADPH + H+ (R04970, EC 1.3.1.10). Catalysed by enoyl-[acyl-carrier protein] reductase I: fabI.

Pentose phosphate pathway (Pentose phosphate cycle) (module M00004, complete in this genome)
1. beta-D-Glucose 6-phosphate <=> D-Glucono-1,5-lactone 6-phosphate. beta-D-Glucose 6-phosphate + NADP+ <=> D-Glucono-1,5-lactone 6-phosphate + NADPH + H+ (R02736, EC 1.1.1.363, 1.1.1.49). Catalysed by glucose-6-phosphate 1-dehydrogenase: zwf (CT_185). Alternatively: beta-D-Glucose 6-phosphate + NAD+ <=> D-Glucono-1,5-lactone 6-phosphate + NADH + H+ (R10907, EC 1.1.1.363). Catalysed by glucose-6-phosphate 1-dehydrogenase: zwf.
2. D-Glucono-1,5-lactone 6-phosphate <=> 6-Phospho-D-gluconate. D-Glucono-1,5-lactone 6-phosphate + H2O <=> 6-Phospho-D-gluconate (R02035, EC 3.1.1.31). Catalysed by 6-phosphogluconolactonase: devB (CT_186).
3. 6-Phospho-D-gluconate <=> D-Ribulose 5-phosphate. 6-Phospho-D-gluconate + NADP+ <=> D-Ribulose 5-phosphate + CO2 + NADPH + H+ (R01528, EC 1.1.1.44). Catalysed by 6-phosphogluconate dehydrogenase: gnd (CT_063). Alternatively: 6-Phospho-D-gluconate + NAD+ <=> D-Ribulose 5-phosphate + CO2 + NADH + H+ (R10221, EC 1.1.1.343). Catalysed by 6-phosphogluconate dehydrogenase: gnd.
4. D-Ribulose 5-phosphate <=> D-Xylulose 5-phosphate (R01529, EC 5.1.3.1). Catalysed by ribulose-phosphate 3-epimerase: araD (CT_121).
5. From the product of step 3: D-Ribulose 5-phosphate <=> D-Ribose 5-phosphate. D-Ribose 5-phosphate <=> D-Ribulose 5-phosphate (R01056, EC 5.3.1.6). Catalysed by ribose 5-phosphate isomerase A: rpiA (CT_213).
6. D-Ribose 5-phosphate + D-Xylulose 5-phosphate <=> Sedoheptulose 7-phosphate + D-Glyceraldehyde 3-phosphate. Sedoheptulose 7-phosphate + D-Glyceraldehyde 3-phosphate <=> D-Ribose 5-phosphate + D-Xylulose 5-phosphate (R01641, EC 2.2.1.1). Catalysed by transketolase: tktB (CT_750).
7. Sedoheptulose 7-phosphate + D-Glyceraldehyde 3-phosphate <=> D-Erythrose 4-phosphate + D-Fructose 6-phosphate (R08575, EC 2.2.1.2). Catalysed by transaldolase: tal (CT_313).
8. D-Erythrose 4-phosphate + D-Xylulose 5-phosphate <=> D-Fructose 6-phosphate + D-Glyceraldehyde 3-phosphate. D-Fructose 6-phosphate + D-Glyceraldehyde 3-phosphate <=> D-Erythrose 4-phosphate + D-Xylulose 5-phosphate (R01067, EC 2.2.1.1). Catalysed by transketolase: tktB.
9. D-Fructose 6-phosphate <=> alpha-D-Glucose 6-phosphate. alpha-D-Glucose 6-phosphate <=> D-Fructose 6-phosphate (R13199, EC 5.3.1.9). Catalysed by glucose-6-phosphate isomerase: pgi (CT_378).
10. alpha-D-Glucose 6-phosphate <=> beta-D-Glucose 6-phosphate (R02739, EC 5.3.1.9). Catalysed by glucose-6-phosphate isomerase: pgi.

Heme biosynthesis, plants and bacteria, glutamate => heme (module M00121, complete in this genome)
1. L-Glutamate <=> L-Glutamyl-tRNA(Glu). tRNA(Glu) + L-Glutamate + ATP <=> L-Glutamyl-tRNA(Glu) + Diphosphate + AMP (R05578, EC 6.1.1.17). Catalysed by glutamyl-tRNA synthetase: gltX (CT_445).
2. L-Glutamyl-tRNA(Glu) <=> (S)-4-Amino-5-oxopentanoate. L-Glutamyl-tRNA(Glu) + NADPH + H+ <=> (S)-4-Amino-5-oxopentanoate + tRNA(Glu) + NADP+ (R04109, EC 1.2.1.70). Catalysed by glutamyl-tRNA reductase: hemA (CT_662).
3. (S)-4-Amino-5-oxopentanoate <=> 5-Aminolevulinate. 5-Aminolevulinate <=> (S)-4-Amino-5-oxopentanoate (R02272, EC 5.4.3.8). Catalysed by glutamate-1-semialdehyde 2,1-aminomutase: hemL (CT_210).
4. 5-Aminolevulinate <=> Porphobilinogen. 2 5-Aminolevulinate <=> Porphobilinogen + 2 H2O (R00036, EC 4.2.1.24). Catalysed by porphobilinogen synthase: hemB (CT_633).
5. Porphobilinogen <=> Hydroxymethylbilane. 4 Porphobilinogen + H2O <=> Hydroxymethylbilane + 4 Ammonia (R00084, EC 2.5.1.61). Catalysed by hydroxymethylbilane synthase: hemC (CT_299).
6. Hydroxymethylbilane <=> Uroporphyrinogen III. Hydroxymethylbilane <=> Uroporphyrinogen III + H2O (R03165, EC 4.2.1.75). Catalysed by uroporphyrinogen-III synthase: CT_433.
7. Uroporphyrinogen III <=> Coproporphyrinogen III. Uroporphyrinogen III <=> Coproporphyrinogen III + 4 CO2 (R03197, EC 4.1.1.37). Catalysed by uroporphyrinogen decarboxylase: hemE (CT_747).
8. Coproporphyrinogen III <=> Protoporphyrinogen IX. Coproporphyrinogen III + 2 S-Adenosyl-L-methionine <=> Protoporphyrinogen IX + 2 CO2 + 2 L-Methionine + 2 5'-Deoxyadenosine (R06895, EC 1.3.98.3). Catalysed by oxygen-independent coproporphyrinogen III oxidase: hemN_2 (CT_746).
9. Protoporphyrinogen IX <=> Protoporphyrin. Protoporphyrinogen IX + 3 Oxygen <=> Protoporphyrin + 3 Hydrogen peroxide (R03222, EC 1.3.3.4). Catalysed by protoporphyrinogen/coproporphyrinogen III oxidase: hemG (CT_745).
10. Protoporphyrin <=> Heme. Protoporphyrin + Fe2+ <=> Heme + 2 H+ (R00310, EC 4.98.1.1). Catalysed by protoporphyrin/coproporphyrin ferrochelatase: hemZ (CT_485).

Tetrahydrofolate biosynthesis, mediated by ribA and trpF, GTP => THF (module M00840, complete in this genome)
1. GTP <=> 2,5-Diamino-6-(5-phospho-D-ribosylamino)pyrimidin-4(3H)-one. GTP + 4 H2O <=> Formate + 2,5-Diamino-6-(5-phospho-D-ribosylamino)pyrimidin-4(3H)-one + 2 Orthophosphate (R00425, EC 3.5.4.25). Catalysed by 3,4-dihydroxy 2-butanone 4-phosphate synthase / GTP cyclohydrolase II: ribA_ribB (CT_731).
2. 2,5-Diamino-6-(5-phospho-D-ribosylamino)pyrimidin-4(3H)-one <=> Dihydroneopterin phosphate. 2,5-Diamino-6-(5-phospho-D-ribosylamino)pyrimidin-4(3H)-one <=> Dihydroneopterin phosphate + H2O (R11072, EC 4.2.1.160). Catalysed by 2,5-diamino-6-(5-phospho-D-ribosylamino)pyrimidin-4(3H)-one isomerase/dehydratase: trpC (CT_327).
3. Dihydroneopterin phosphate <=> 7,8-Dihydroneopterin. Reaction R04621. No gene is listed for this step.
4. 7,8-Dihydroneopterin <=> 6-(Hydroxymethyl)-7,8-dihydropterin. 7,8-Dihydroneopterin <=> Glycolaldehyde + 6-(Hydroxymethyl)-7,8-dihydropterin (R03504, EC 4.1.2.25). Catalysed by 7,8-dihydroneopterin aldolase/epimerase/oxygenase: folX (CT_614).
5. 6-(Hydroxymethyl)-7,8-dihydropterin <=> 6-Hydroxymethyl-7,8-dihydropterin diphosphate. ATP + 6-(Hydroxymethyl)-7,8-dihydropterin <=> AMP + 6-Hydroxymethyl-7,8-dihydropterin diphosphate (R03503, EC 2.7.6.3). Catalysed by 2-amino-4-hydroxy-6-hydroxymethyldihydropteridine diphosphokinase / dihydropteroate synthase: folP (CT_613).
6. From the product of step 4: 6-(Hydroxymethyl)-7,8-dihydropterin <=> Dihydropteroate. 6-(Hydroxymethyl)-7,8-dihydropterin + 4-Aminobenzoate <=> Dihydropteroate + H2O (R03066, EC 2.5.1.15). Catalysed by 2-amino-4-hydroxy-6-hydroxymethyldihydropteridine diphosphokinase / dihydropteroate synthase: folP.
7. From the product of step 5: 6-Hydroxymethyl-7,8-dihydropterin diphosphate <=> Dihydropteroate. 6-Hydroxymethyl-7,8-dihydropterin diphosphate + 4-Aminobenzoate <=> Diphosphate + Dihydropteroate (R03067, EC 2.5.1.15). Catalysed by 2-amino-4-hydroxy-6-hydroxymethyldihydropteridine diphosphokinase / dihydropteroate synthase: folP.
8. Dihydropteroate <=> Dihydrofolate. ATP + Dihydropteroate + L-Glutamate <=> ADP + Orthophosphate + Dihydrofolate (R02237, EC 6.3.2.12, 6.3.2.17). Catalysed by dihydrofolate synthase / folylpolyglutamate synthase: CT_611.
9. Dihydrofolate <=> Tetrahydrofolate. Tetrahydrofolate + NAD+ <=> Dihydrofolate + NADH + H+ (R00936, EC 1.5.1.3). Catalysed by dihydrofolate reductase: folA (CT_612). Alternatively: Tetrahydrofolate + NADP+ <=> Dihydrofolate + NADPH + H+ (R00939, EC 1.5.1.3). Catalysed by dihydrofolate reductase: folA.

Deoxyribonucleotide biosynthesis, ADP/GDP/CDP/UDP => dATP/dGTP/dCTP/dUTP (module M00053, complete in this genome)
1. ADP <=> dADP. dADP + Thioredoxin disulfide + H2O <=> Thioredoxin + ADP (R02017, EC 1.17.4.1). Catalysed by ribonucleoside-diphosphate reductase alpha chain: nrdA (CT_827); ribonucleoside-diphosphate reductase beta chain: nrdB (CT_828).
2. dADP <=> dATP. ATP + dADP <=> ADP + dATP (R01137, EC 2.7.4.6). Catalysed by nucleoside-diphosphate kinase: ndk (CT_500).
3. New starting compound: GDP <=> dGDP. dGDP + Thioredoxin disulfide + H2O <=> GDP + Thioredoxin (R02019, EC 1.17.4.1). Catalysed by ribonucleoside-diphosphate reductase alpha chain: nrdA; ribonucleoside-diphosphate reductase beta chain: nrdB.
4. dGDP <=> dGTP. ATP + dGDP <=> ADP + dGTP (R01857, EC 2.7.4.6). Catalysed by nucleoside-diphosphate kinase: ndk.
5. New starting compound: CDP <=> dCDP. dCDP + Thioredoxin disulfide + H2O <=> Thioredoxin + CDP (R02024, EC 1.17.4.1). Catalysed by ribonucleoside-diphosphate reductase alpha chain: nrdA; ribonucleoside-diphosphate reductase beta chain: nrdB.
6. dCDP <=> dCTP. ATP + dCDP <=> ADP + dCTP (R02326, EC 2.7.4.6). Catalysed by nucleoside-diphosphate kinase: ndk.
7. New starting compound: UDP <=> dUDP. dUDP + Thioredoxin disulfide + H2O <=> Thioredoxin + UDP (R02018, EC 1.17.4.1). Catalysed by ribonucleoside-diphosphate reductase alpha chain: nrdA; ribonucleoside-diphosphate reductase beta chain: nrdB.
8. dUDP <=> dUTP. ATP + dUDP <=> ADP + dUTP (R02331, EC 2.7.4.6). Catalysed by nucleoside-diphosphate kinase: ndk.

Shikimate pathway, phosphoenolpyruvate + erythrose-4P => chorismate (module M00022, complete in this genome)
1. Phosphoenolpyruvate + D-Erythrose 4-phosphate <=> 2-Dehydro-3-deoxy-D-arabino-heptonate 7-phosphate. Phosphoenolpyruvate + D-Erythrose 4-phosphate + H2O <=> 2-Dehydro-3-deoxy-D-arabino-heptonate 7-phosphate + Orthophosphate (R01826, EC 2.5.1.54). Catalysed by 3-deoxy-7-phosphoheptulonate synthase: aroG (CT_382).
2. 2-Dehydro-3-deoxy-D-arabino-heptonate 7-phosphate <=> 3-Dehydroquinate. 2-Dehydro-3-deoxy-D-arabino-heptonate 7-phosphate <=> 3-Dehydroquinate + Orthophosphate (R03083, EC 4.2.3.4). Catalysed by 3-dehydroquinate synthase: aroB (CT_369).
3. 3-Dehydroquinate <=> 3-Dehydroshikimate. 3-Dehydroquinate <=> 3-Dehydroshikimate + H2O (R03084, EC 4.2.1.10). Catalysed by 3-dehydroquinate dehydratase / shikimate dehydrogenase: aroE (CT_370).
4. 3-Dehydroshikimate <=> Shikimate. Shikimate + NADP+ <=> 3-Dehydroshikimate + NADPH + H+ (R02413, EC 1.1.1.25). Catalysed by 3-dehydroquinate dehydratase / shikimate dehydrogenase: aroE.
5. Shikimate <=> Shikimate 3-phosphate. ATP + Shikimate <=> ADP + Shikimate 3-phosphate (R02412, EC 2.7.1.71). Catalysed by shikimate kinase: aroL (CT_367).
6. Shikimate 3-phosphate <=> 5-O-(1-Carboxyvinyl)-3-phosphoshikimate. Phosphoenolpyruvate + Shikimate 3-phosphate <=> Orthophosphate + 5-O-(1-Carboxyvinyl)-3-phosphoshikimate (R03460, EC 2.5.1.19). Catalysed by 3-phosphoshikimate 1-carboxyvinyltransferase: aroA (CT_366).
7. 5-O-(1-Carboxyvinyl)-3-phosphoshikimate <=> Chorismate. 5-O-(1-Carboxyvinyl)-3-phosphoshikimate <=> Chorismate + Orthophosphate (R01714, EC 4.2.3.5). Catalysed by chorismate synthase: aroC (CT_368).

Glycolysis, core module involving three-carbon compounds (module M00002, complete in this genome)
1. Glycerone phosphate <=> D-Glyceraldehyde 3-phosphate. D-Glyceraldehyde 3-phosphate <=> Glycerone phosphate (R01015, EC 5.3.1.1). Catalysed by triosephosphate isomerase (TIM): tpiS (CT_328).
2. D-Glyceraldehyde 3-phosphate <=> 3-Phospho-D-glyceroyl phosphate. D-Glyceraldehyde 3-phosphate + Orthophosphate + NAD+ <=> 3-Phospho-D-glyceroyl phosphate + NADH + H+ (R01061, EC 1.2.1.12). Catalysed by glyceraldehyde 3-phosphate dehydrogenase (phosphorylating): gapA (CT_505).
3. 3-Phospho-D-glyceroyl phosphate <=> 3-Phospho-D-glycerate. ATP + 3-Phospho-D-glycerate <=> ADP + 3-Phospho-D-glyceroyl phosphate (R01512, EC 2.7.2.3). Catalysed by phosphoglycerate kinase: pgk (CT_693).
4. 3-Phospho-D-glycerate <=> 2-Phospho-D-glycerate. 2-Phospho-D-glycerate <=> 3-Phospho-D-glycerate (R01518, EC 5.4.2.11). Catalysed by 2,3-bisphosphoglycerate-dependent phosphoglycerate mutase: pgm (CT_722).
5. 2-Phospho-D-glycerate <=> Phosphoenolpyruvate. 2-Phospho-D-glycerate <=> Phosphoenolpyruvate + H2O (R00658, EC 4.2.1.11). Catalysed by enolase 1/2/3: eno (CT_587).
6. Phosphoenolpyruvate <=> Pyruvate. ATP + Pyruvate <=> ADP + Phosphoenolpyruvate (R00200, EC 2.7.1.40). Catalysed by pyruvate kinase: pykF (CT_332).

Pyrimidine ribonucleotide biosynthesis, UMP => UDP/UTP,CDP/CTP (module M00052, complete in this genome)
1. UMP <=> UDP. ATP + UMP <=> ADP + UDP (R00158, EC 2.7.4.22). Catalysed by uridylate kinase: pyrH (CT_678).
2. UDP <=> UTP. ATP + UDP <=> ADP + UTP (R00156, EC 2.7.4.6). Catalysed by nucleoside-diphosphate kinase: ndk.
3. UTP <=> CTP. ATP + UTP + Ammonia <=> ADP + Orthophosphate + CTP (R00571, EC 6.3.4.2). Catalysed by CTP synthase: pyrG (CT_183). Alternatively: ATP + UTP + L-Glutamine + H2O <=> ADP + Orthophosphate + CTP + L-Glutamate (R00573, EC 6.3.4.2). Catalysed by CTP synthase: pyrG.
4. CTP <=> CDP. ATP + CDP <=> ADP + CTP (R00570, EC 2.7.4.6). Catalysed by nucleoside-diphosphate kinase: ndk.

Fatty acid biosynthesis, initiation (module M00082, complete in this genome)
1. Acetyl-CoA <=> Malonyl-CoA. ATP + Acetyl-CoA + HCO3- <=> ADP + Orthophosphate + Malonyl-CoA (R00742, EC 6.4.1.2). Catalysed by acetyl-CoA carboxylase, biotin carboxylase subunit: accC (CT_124); acetyl-CoA carboxylase carboxyl transferase subunit alpha: accA (CT_265); acetyl-CoA carboxylase carboxyl transferase subunit beta: accD (CT_293); acetyl-CoA carboxylase biotin carboxyl carrier protein: accB (CT_123).
2. Malonyl-CoA <=> Malonyl-[acyl-carrier protein]. Malonyl-CoA + Acyl-carrier protein <=> CoA + Malonyl-[acyl-carrier protein] (R01626, EC 2.3.1.39). Catalysed by [acyl-carrier-protein] S-malonyltransferase: fabD (CT_238).
3. From the substrate of step 1: Acetyl-CoA <=> Acetyl-[acyl-carrier protein]. Reaction R01624. No gene is listed for this step.
4. Acetyl-[acyl-carrier protein] + Malonyl-[acyl-carrier protein] <=> Acetoacetyl-[acp]. Reaction R04355 (fabF), as in step 1 of module M00083.
- Alternative to steps 3-4: Acetyl-CoA + Malonyl-[acyl-carrier protein] <=> Acetoacetyl-[acp]. Acetyl-CoA + Malonyl-[acyl-carrier protein] <=> Acetoacetyl-[acp] + CoA + CO2 (R10707, EC 2.3.1.180). Catalysed by 3-oxoacyl-[acyl-carrier-protein] synthase III: fabH (CT_239).

Phosphatidylethanolamine (PE) biosynthesis, PA => PS => PE (module M00093, complete in this genome)
1. Phosphatidate <=> CDP-diacylglycerol. CTP + Phosphatidate <=> Diphosphate + CDP-diacylglycerol (R01799, EC 2.7.7.41). Catalysed by phosphatidate cytidylyltransferase: cdsA (CT_451).
2. CDP-diacylglycerol <=> Phosphatidylserine. CDP-diacylglycerol + L-Serine <=> CMP + Phosphatidylserine (R01800, EC 2.7.8.8). Catalysed by CDP-diacylglycerol---serine O-phosphatidyltransferase: pssA (CT_826).
3. Phosphatidylserine <=> Phosphatidylethanolamine. Phosphatidylserine <=> Phosphatidylethanolamine + CO2 (R02055, EC 4.1.1.65). Catalysed by phosphatidylserine decarboxylase: psdD (CT_699).

Glycogen biosynthesis, glucose-1P => glycogen/starch (module M00854, complete in this genome)
1. D-Glucose 1-phosphate <=> UDP-glucose. Reaction R00289. No gene is listed for this step.
2. UDP-glucose <=> Amylose. Reaction R00292. No gene is listed for this step.
3. From the substrate of step 1: D-Glucose 1-phosphate <=> ADP-glucose. ATP + D-Glucose 1-phosphate <=> Diphosphate + ADP-glucose (R00948, EC 2.7.7.27). Catalysed by glucose-1-phosphate adenylyltransferase: glgC (CT_489).
4. ADP-glucose <=> Amylose. ADP-glucose + Amylose <=> ADP + Amylose (R02421, EC 2.4.1.21). Catalysed by starch synthase: glgA (CT_798).
5. Amylose <=> Starch (R02110, EC 2.4.1.18). Catalysed by 1,4-alpha-glucan branching enzyme: glgB (CT_866).

Reductive pentose phosphate cycle (Calvin cycle) (module M00165, partly present)
1. CO2 + D-Ribulose 1,5-bisphosphate <=> 3-Phospho-D-glycerate. Reaction R00024. No gene is listed for this step.
2. 3-Phospho-D-glycerate <=> 3-Phospho-D-glyceroyl phosphate. Reaction R01512 (pgk), as in step 3 of module M00002.
3. 3-Phospho-D-glyceroyl phosphate <=> D-Glyceraldehyde 3-phosphate. Reaction R01061 (gapA), as in step 2 of module M00002.
4. D-Glyceraldehyde 3-phosphate <=> Glycerone phosphate. Reaction R01015 (tpiS), as in step 1 of module M00002.
5. D-Glyceraldehyde 3-phosphate + Glycerone phosphate <=> D-Fructose 1,6-bisphosphate. D-Fructose 1,6-bisphosphate <=> Glycerone phosphate + D-Glyceraldehyde 3-phosphate (R01068, EC 4.1.2.13). Catalysed by fructose-bisphosphate aldolase, class I: dhnA (CT_215).
6. D-Fructose 1,6-bisphosphate <=> D-Fructose 6-phosphate. Reaction R00762. No gene is listed for this step.
7. D-Fructose 6-phosphate + D-Glyceraldehyde 3-phosphate <=> D-Erythrose 4-phosphate + D-Xylulose 5-phosphate. Reaction R01067 (tktB), as in step 8 of module M00004.
8. D-Erythrose 4-phosphate + Glycerone phosphate <=> Sedoheptulose 1,7-bisphosphate. Sedoheptulose 1,7-bisphosphate <=> Glycerone phosphate + D-Erythrose 4-phosphate (R01829, EC 4.1.2.13). Catalysed by fructose-bisphosphate aldolase, class I: dhnA.
9. From the product of step 7: D-Erythrose 4-phosphate + D-Fructose 6-phosphate <=> Sedoheptulose 7-phosphate + D-Glyceraldehyde 3-phosphate. Reaction R08575 (tal), as in step 7 of module M00004.
10. From the product of step 8: Sedoheptulose 1,7-bisphosphate <=> Sedoheptulose 7-phosphate. Reaction R01845. No gene is listed for this step.
11. Sedoheptulose 7-phosphate + D-Glyceraldehyde 3-phosphate <=> D-Ribose 5-phosphate + D-Xylulose 5-phosphate. Reaction R01641 (tktB), as in step 6 of module M00004.
12. D-Ribose 5-phosphate <=> D-Ribulose 5-phosphate. Reaction R01056 (rpiA), as in step 5 of module M00004.
13. From the product of step 11: D-Xylulose 5-phosphate <=> D-Ribulose 5-phosphate. Reaction R01529 (araD), as in step 4 of module M00004.
14. D-Ribulose 5-phosphate <=> D-Ribulose 1,5-bisphosphate. Reaction R01523. No gene is listed for this step.

Riboflavin biosynthesis, plants and bacteria, GTP => riboflavin/FMN/FAD (module M00125, partly present)
1. GTP <=> 2,5-Diamino-6-(5-phospho-D-ribosylamino)pyrimidin-4(3H)-one. Reaction R00425 (ribA_ribB), as in step 1 of module M00840.
2. 2,5-Diamino-6-(5-phospho-D-ribosylamino)pyrimidin-4(3H)-one <=> 5-Amino-6-(5'-phosphoribosylamino)uracil. 2,5-Diamino-6-(5-phospho-D-ribosylamino)pyrimidin-4(3H)-one + H2O <=> 5-Amino-6-(5'-phosphoribosylamino)uracil + Ammonia (R03459, EC 3.5.4.26). Catalysed by diaminohydroxyphosphoribosylaminopyrimidine deaminase / 5-amino-6-(5-phosphoribosylamino)uracil reductase: ribD (CT_730).
3. 5-Amino-6-(5'-phosphoribosylamino)uracil <=> 5-Amino-6-(5'-phospho-D-ribitylamino)uracil. 5-Amino-6-(5'-phospho-D-ribitylamino)uracil + NADP+ <=> 5-Amino-6-(5'-phosphoribosylamino)uracil + NADPH + H+ (R03458, EC 1.1.1.193). Catalysed by diaminohydroxyphosphoribosylaminopyrimidine deaminase / 5-amino-6-(5-phosphoribosylamino)uracil reductase: ribD.
4. 5-Amino-6-(5'-phospho-D-ribitylamino)uracil <=> 5-Amino-6-(1-D-ribitylamino)uracil. Reaction R07280. No gene is listed for this step.
5. New starting compound: D-Ribulose 5-phosphate <=> L-3,4-Dihydroxybutan-2-one 4-phosphate. D-Ribulose 5-phosphate <=> L-3,4-Dihydroxybutan-2-one 4-phosphate + Formate (R07281, EC 4.1.99.12). Catalysed by 3,4-dihydroxy 2-butanone 4-phosphate synthase / GTP cyclohydrolase II: ribA_ribB.
6. 5-Amino-6-(1-D-ribitylamino)uracil + L-3,4-Dihydroxybutan-2-one 4-phosphate <=> 6,7-Dimethyl-8-(D-ribityl)lumazine. 5-Amino-6-(1-D-ribitylamino)uracil + L-3,4-Dihydroxybutan-2-one 4-phosphate <=> 6,7-Dimethyl-8-(D-ribityl)lumazine + 2 H2O + Orthophosphate (R04457, EC 2.5.1.78). Catalysed by 6,7-dimethyl-8-ribityllumazine synthase: ribE (CT_732).
7. 6,7-Dimethyl-8-(D-ribityl)lumazine <=> Riboflavin. 2 6,7-Dimethyl-8-(D-ribityl)lumazine <=> Riboflavin + 5-Amino-6-(1-D-ribitylamino)uracil (R00066, EC 2.5.1.9). Catalysed by riboflavin synthase: ribC (CT_405).
8. Riboflavin <=> FMN. ATP + Riboflavin <=> ADP + FMN (R00549, EC 2.7.1.26). Catalysed by riboflavin kinase / FMN adenylyltransferase: ribF (CT_093).
9. FMN <=> FAD. ATP + FMN <=> Diphosphate + FAD (R00161, EC 2.7.7.2). Catalysed by riboflavin kinase / FMN adenylyltransferase: ribF.

KDO2-lipid A biosynthesis, Raetz pathway, LpxL-LpxM type (module M00060, partly present)
1. UDP-N-acetyl-alpha-D-glucosamine <=> UDP-3-O-(3-hydroxytetradecanoyl)-N-acetylglucosamine. (3R)-3-Hydroxytetradecanoyl-[acyl-carrier protein] + UDP-N-acetyl-alpha-D-glucosamine <=> Acyl-carrier protein + UDP-3-O-(3-hydroxytetradecanoyl)-N-acetylglucosamine (R04567, EC 2.3.1.129). Catalysed by UDP-N-acetylglucosamine acyltransferase: lpxA (CT_531).
2. UDP-3-O-(3-hydroxytetradecanoyl)-N-acetylglucosamine <=> UDP-3-O-(3-hydroxytetradecanoyl)-D-glucosamine. UDP-3-O-(3-hydroxytetradecanoyl)-N-acetylglucosamine + H2O <=> UDP-3-O-(3-hydroxytetradecanoyl)-D-glucosamine + Acetate (R04587, EC 3.5.1.108). Catalysed by UDP-3-O-[3-hydroxymyristoyl] N-acetylglucosamine deacetylase: lpxC (CT_533).
